GCA_014931415.1 (dienerlab/2026_strain_course): salinosporamide A biosynthesis
Organism: an organism or community that the file does not name
12 reactions and 5 genes.

reaction | equation | compartment | EC | gene rule | PMID
Adenosine:phosphate alpha-D-ribosyltransferase | Phosphate + Adenosine <=> Adenine + Ribose 1-phosphate | cytosol | 2.4.2.1 | CP063121_1_675 or CP063121_1_96 | -
Deoxyadenosine:orthophosphate ribosyltransferase | Phosphate + Deoxyadenosine <=> Adenine + deoxyribose-1-phosphate | cytosol | 2.4.2.1 | CP063121_1_675 or CP063121_1_96 | -
Deoxyguanosine:orthophosphate ribosyltransferase | Phosphate + Deoxyguanosine <=> Guanine + deoxyribose-1-phosphate | cytosol | 2.4.2.1 | CP063121_1_675 or CP063121_1_96 | -
guanosine:phosphate alpha-D-ribosyltransferase | Phosphate + Guanosine <=> Ribose 1-phosphate + Guanine | cytosol | 2.4.2.1 | CP063121_1_675 or CP063121_1_96 | -
inosine:phosphate alpha-D-ribosyltransferase | Phosphate + Inosine <=> Ribose 1-phosphate + HYXN | cytosol | 2.4.2.1 | CP063121_1_675 or CP063121_1_96 | -
Deoxyinosine:orthophosphate ribosyltransferase | Phosphate + Deoxyinosine <=> HYXN + deoxyribose-1-phosphate | cytosol | 2.4.2.1 | CP063121_1_675 or CP063121_1_96 | -
deoxyuridine:orthophosphate 2-deoxy-D-ribosyltransferase | Phosphate + Deoxyuridine <=> Uracil + deoxyribose-1-phosphate | cytosol | 2.4.2.3, 2.4.2.2 | CP063121_1_675 or CP063121_1_96 | -
purine-nucleoside:phosphate ribosyltransferase | Phosphate + Nebularine <=> Ribose 1-phosphate + Purine | cytosol | 2.4.2.1 | CP063121_1_675 or CP063121_1_96 | -
Chorismate pyruvatemutase | Chorismate => Prephenate | cytosol | 5.4.99.5 | CP063121_1_1122 or CP063121_1_1496 or CP063121_1_34 | -
N-Ribosylnicotinamide:orthophosphate ribosyltransferase | Phosphate + N-Ribosylnicotinamide => H+ + Ribose 1-phosphate + Nicotinamide | cytosol | 2.4.2.1 | CP063121_1_675 or CP063121_1_96 | -
Nicotinate D-ribonucleoside:orthophosphate ribosyltransferase | Phosphate + Nicotinate D-ribonucleoside => H+ + Ribose 1-phosphate + Niacin | cytosol | 2.4.2.1 | CP063121_1_675 or CP063121_1_96 | -
Xanthosine:orthophosphate ribosyltransferase | Phosphate + Xanthosine => Ribose 1-phosphate + XAN | cytosol | 2.4.2.1 | CP063121_1_675 or CP063121_1_96 | -